Lipopolysaccharide biosynthesis in Phocaeicola vulgatus
Subsystem of 821.0 (lanl/friendlyNets), a genome-scale metabolic model of Phocaeicola vulgatus. It holds 19 reactions and 17 genes.
The model file names no subsystems; reactions are grouped by the subsystem or pathway that their identifiers have in BiGG, VMH, KEGG or MetaCyc, so a group may be only a fragment of its pathway.

- H2O + Phosphoenolpyruvate + D-Arabinose5-phosphate -> 3-Deoxy-D-manno-octulosonate8-phosphate + Phosphate in the cytosol. phosphoenolpyruvate:D-arabinose-5-phosphate C-(1-carboxyvinyl)transferase (phosphate-hydrolysing, 2-carboxy-2-oxoethyl-forming) (EC 2.5.1.55, 4.1.2.16), encoded by QQY36711.1.
- H2O + 3-Deoxy-D-manno-octulosonate8-phosphate -> KDO + Phosphate in the cytosol. 3-Deoxy-D-manno-octulosonate-8-phosphate 8-phosphohydrolase (EC 3.1.3.45), encoded by QQY37698.1.
- CTP + KDO -> CMP-KDO + PPi + H+ in the cytosol. CTP:3-deoxy-D-manno-octulosonate cytidylyltransferase (EC 2.7.7.38), encoded by QQY36933.1 or QQY40081.1.
- KDO-lipid IV(A) + CMP-KDO <-> CMP + H+ + kdo2-lipid iva in the cytosol. CMP-3-deoxy-D-manno-oct-2-ulosonate:(KDO)-lipid IVA 3-deoxy-D-manno-oct-2-ulosonate transferase (EC 2.4.99.13), encoded by QQY39259.1.
- kdo2-lipid iva + Dodecanoyl-ACP -> Lauroyl-KDO2-lipid IV(A) + ACP in the cytosol. Endotoxin Synthesis (lauroyl transferase) (EC 2.3.1.-, 2.3.1.241), encoded by QQY38878.1.
- Lauroyl-KDO2-lipid IV(A) + Myristoyl-ACP -> kdo2-lipid a + ACP in the cytosol. Endotoxin Synthesis (myristoyl transferase) (EC 2.3.1.-), no gene assigned.
- CMP-KDO + Lipid IV(A) <-> CMP + H+ + KDO-lipid IV(A) in the cytosol. CMP-3-deoxy-D-manno-oct-2-ulosonate:lipid IVA 3-deoxy-D-manno-oct-2-ulosonate transferase (EC 2.4.99.12), encoded by QQY39259.1.
- UDP-N-acetylglucosamine + H+ + HMA -> UDP-3-O-(beta-hydroxymyristoyl)-N-acetylglucosamine + ACP in the cytosol. (R)-3-Hydroxytetradecanoly-[acyl-carrier-protein]:UDP-N-acetyl-glucosamine 3-O-(3-hydroxytetradecanoyl)transferase (EC 2.3.1.129), encoded by QQY38837.1 or QQY38867.1 or QQY38831.1 or QQY40410.1 or QQY39836.1.
- UDP-3-O-(beta-hydroxymyristoyl)-N-acetylglucosamine + H2O <-> Acetate + UDP-3-O-(beta-hydroxymyristoyl)-D-glucosamine in the cytosol. UDP-3-O-[(3R)-3-hydroxymyristoyl]-N-acetylglucosamine amidohydrolase (EC 3.5.1.108), encoded by QQY39837.1.
- UDP-3-O-(beta-hydroxymyristoyl)-D-glucosamine + HMA -> UDP-2,3-bis(3-hydroxytetradecanoyl)glucosamine + ACP in the cytosol. (3R)-3-hydroxymyristoyl-[acyl-carrier protein]:UDP-3-O-[(3R)-3-hydroxymyristoyl]-alpha-D-glucosamine N-acetyltransferase (EC 2.3.1.191), encoded by QQY39838.1.
- UDP-2,3-bis(3-hydroxytetradecanoyl)glucosamine + Lipid X <-> UDP + Lipid A disaccharide in the cytosol. UDP-2,3-bis(3-hydroxytetradecanoyl)glucosamine:2,3-bis-(3-hydroxytetradecanoyl)-alpha-D-glucosaminyl-1-phosphate 2,3-bis(3-hydroxytetradecanoyl)-glucosaminyltransferase (EC 2.4.1.182), encoded by QQY38221.1.
- Lipid A disaccharide + ATP -> Lipid IV(A) + ADP + H+ in the cytosol. ATP:2,3,2',3'-tetrakis(3-hydroxytetradecanoyl)-D-glucosaminyl-beta-D-1,6-glucosaminyl-alpha-phosphate 4-O'-phosphotransferase (EC 2.7.1.130), encoded by QQY38511.1.
- H2O + UDP-2,3-bis(3-hydroxytetradecanoyl)glucosamine -> 2 H+ + UMP + Lipid X in the cytosol. UDP-2,3-bis[(3R)-3-hydroxymyristoyl]-alpha-D-glucosamine 2,3-bis[(3R)-3-hydroxymyristoyl]-beta-D-glucosaminyl 1-phosphate phosphohydrolase (EC 3.6.1.54), encoded by QQY39477.1.
- 1-O-phosphonato-D-glycero-alpha-D-manno-heptopyranose + GTP <-> GDP-D-alpha-D-heptose + PPi in the cytosol. GTP:D-glycero-alpha-D-manno-heptose 1-phosphate guanylyltransferase (EC 2.7.7.71), encoded by QQY40080.1.
- Sedoheptulose7-phosphate -> D-Glycero-D-manno-heptose7-phosphate in the cytosol. D-glycero-beta-D-manno-heptose-7-phosphate aldose-ketose-isomerase (EC 5.3.1.28), no gene assigned.
- D-Glycero-D-manno-heptose7-phosphate + ATP -> D-Glycero-D-manno-heptose1-7-bisphosphate + ADP + H+ in the cytosol. ATP:D-glycero-beta-D-manno-heptose 7-phosphate 1-phosphotransferase (EC 2.7.1.167), no gene assigned.
- H2O + D-Glycero-D-manno-heptose1-7-bisphosphate -> D-Glycero-D-manno-heptose1-phosphate + Phosphate in the cytosol. D-glycero-beta-D-manno-heptose 1,7-bisphosphate 7-phosphohydrolase (EC 3.1.3.82), no gene assigned.
- ATP + D-Glycero-D-manno-heptose1-phosphate -> ADP-D-glycero-D-manno-heptose + PPi in the cytosol. ATP:D-glycero-beta-D-manno-heptose 1-phosphate adenylyltransferase (EC 2.7.7.70), no gene assigned.
- ADP-D-glycero-D-manno-heptose -> ADP-L-glycero-D-manno-heptose in the cytosol. ADP-D-glycero-D-manno-heptose 6-epimerase (EC 5.1.3.20), no gene assigned.

Genes: QQY38511.1, QQY36711.1, QQY37698.1, QQY38221.1, QQY39838.1, QQY39837.1, QQY36933.1, QQY40081.1, QQY38878.1, QQY39259.1, QQY38837.1, QQY38867.1, QQY38831.1, QQY40410.1, QQY39836.1, QQY39477.1, QQY40080.1